sucrose degradation II (sucrose synthase) in an organism or community that the file does not name
Subsystem of Generated by homology with MetaCyc database (JunGeng/Microbiota-D3), a genome-scale metabolic model of an organism or community that the file does not name. It holds 3 reactions and 3 genes.

1. UTP-glucose-1-phosphate uridylyltransferase;UTP--glucose-1-phosphate uridylyltransferase;UDP-glucose pyrophosphorylase;UTPmdashglucose-1-phosphate uridylyltransferase;UTP:glucose-1-phosphate uridylyltransferase;UDP-galactose/glucose pyrophosphorylase;UDP-D-glucose pyrophosphorylase, EC 2.7.7.64, 2.7.7.9
   alpha-D-glucopyranose 1-phosphate + H+ + UTP ⇌ UDP-alpha-D-glucose + diphosphate  (system)
   Genes: WP_005357233.1
   Evidence: PMID 16829585

2. phosphoglucomutase;alpha-phosphoglucomutase, EC 5.4.2.2
   alpha-D-glucopyranose 1-phosphate ⇌ D-glucose-6-phosphate  (system)
   Genes: WP_005352671.1

3. phosphohexose isomerase;phosphoglucose isomerase;glucose-6-phosphate isomerase;Glucose-6-phosphate isomerase;glucose 6-phosphate isomerase, EC 5.3.1.9
   D-glucose-6-phosphate ⇌ beta-D-fructofuranose 6-phosphate  (system)
   Genes: WP_005353800.1

Genes: WP_005357233.1, WP_005352671.1, WP_005353800.1